Pathway: Ubiquinone and other terpenoid-quinone biosynthesis - Arthrobacter sp. ERGS1:01
KEGG pathway are00130
Organism: Arthrobacter sp. ERGS1:01 (Prokaryotes > Bacteria > Actinomycetota > Arthrobacter)
Projected from a reference pathway through KEGG orthologs, so not all of it need apply to this organism.
Class: Metabolism > Metabolism of cofactors and vitamins

Ubiquinone (UQ), also called coenzyme Q, and plastoquinone (PQ) are electron carriers in oxidative phosphorylation and photosynthesis, respectively. The quinoid nucleus of ubiquinone is derived from the shikimate pathway; 4-hydroxybenzoate is directly formed from chorismate in bacteria, while it can be formed from either chorismate or tyrosine in yeast. The following biosynthesis of terpenoid moiety involves reactions of prenylation, decarboxylation, and three hydroxylations alternating with three methylations. The order of these reactions are somewhat different between bacteria and yeast. Phylloquinone (vitamin K1), menaquinone (vitamin K2), and tocopherol (vitamin E) are fat-soluble vitamins. Phylloquinone is a compound present in all photosynthetic plants serving as a cofactor for photosystem I-mediated electron transport. Menaquinone is an obligatory component of the electron-transfer pathway in bacteria.

Menaquinone biosynthesis, chorismate (+ polyprenyl-PP) => menaquinol (module M00116, partly present)
1. Chorismate <=> Isochorismate (R01717, EC 5.4.4.2). Catalysed by menaquinone-specific isochorismate synthase: AL755_19570.
2. Isochorismate => 2-Succinyl-5-enolpyruvyl-6-hydroxy-3-cyclohexene-1-carboxylate. Isochorismate + 2-Oxoglutarate <=> 2-Succinyl-5-enolpyruvyl-6-hydroxy-3-cyclohexene-1-carboxylate + CO2 (R08165, EC 2.2.1.9). Catalysed by 2-succinyl-5-enolpyruvyl-6-hydroxy-3-cyclohexene-1-carboxylate synthase: AL755_19590.
3. 2-Succinyl-5-enolpyruvyl-6-hydroxy-3-cyclohexene-1-carboxylate => (1R,6R)-6-Hydroxy-2-succinylcyclohexa-2,4-diene-1-carboxylate. Reaction R08166. No gene is listed for this step.
4. (1R,6R)-6-Hydroxy-2-succinylcyclohexa-2,4-diene-1-carboxylate => 2-Succinylbenzoate. 2-Succinylbenzoate + H2O <=> (1R,6R)-6-Hydroxy-2-succinylcyclohexa-2,4-diene-1-carboxylate (R04031, EC 4.2.1.113). Catalysed by o-succinylbenzoate synthase: AL755_19605, AL755_00120.
5. 2-Succinylbenzoate => 2-Succinylbenzoyl-CoA. ATP + 2-Succinylbenzoate + CoA <=> AMP + Diphosphate + 2-Succinylbenzoyl-CoA (R04030, EC 6.2.1.26). Catalysed by o-succinylbenzoate---CoA ligase: AL755_19835.
6. 2-Succinylbenzoyl-CoA <=> 1,4-Dihydroxy-2-naphthoyl-CoA. 2-Succinylbenzoyl-CoA <=> 1,4-Dihydroxy-2-naphthoyl-CoA + H2O (R07263, EC 4.1.3.36). Catalysed by naphthoate synthase: AL755_19830.
7. 1,4-Dihydroxy-2-naphthoyl-CoA => 1,4-Dihydroxy-2-naphthoate. Reaction R07262. No gene is listed for this step.
8. 1,4-Dihydroxy-2-naphthoate + all-trans-Polyprenyl diphosphate => Demethylmenaquinol. all-trans-Polyprenyl diphosphate + 1,4-Dihydroxy-2-naphthoate <=> Demethylmenaquinol + Diphosphate + CO2 (R10757, EC 2.5.1.74). Catalysed by 1,4-dihydroxy-2-naphthoate polyprenyltransferase: AL755_19840.
9. Demethylmenaquinol => Menaquinol. Demethylmenaquinol + S-Adenosyl-L-methionine <=> Menaquinol + S-Adenosyl-L-homocysteine (R09736, EC 2.1.1.163). Catalysed by demethylmenaquinone methyltransferase / 2-methoxy-6-polyprenyl-1,4-benzoquinol methylase: AL755_19565.

Further reactions
* 2-Methoxy-6-all-trans-polyprenyl-1,4-benzoquinol => 5-Methoxy-2-methyl-3-(all-trans-polyprenyl)benzene-1,4-diol. S-Adenosyl-L-methionine + 2-Methoxy-6-all-trans-polyprenyl-1,4-benzoquinol <=> S-Adenosyl-L-homocysteine + 5-Methoxy-2-methyl-3-(all-trans-polyprenyl)benzene-1,4-diol (R09737, EC 2.1.1.201). Catalysed by demethylmenaquinone methyltransferase / 2-methoxy-6-polyprenyl-1,4-benzoquinol methylase: AL755_19565.
* Phylloquinone => Phylloquinol. Phylloquinone + NADH + H+ <=> Phylloquinol + NAD+ (R03816, EC 1.6.5.2). Catalysed by NAD(P)H dehydrogenase (quinone): AL755_13675, AL755_04935.
* Menaquinone => Menaquinol. Menaquinone + H+ + NADH <=> Menaquinol + NAD+ (R02964, EC 1.6.5.2). Catalysed by NAD(P)H dehydrogenase (quinone): AL755_13675, AL755_04935.
* 2-Polyprenyl-6-methoxy-1,4-benzoquinone + S-Adenosyl-L-methionine <=> 2-Polyprenyl-3-methyl-6-methoxy-1,4-benzoquinone + S-Adenosyl-L-homocysteine (R08774). Catalysed by demethylmenaquinone methyltransferase / 2-methoxy-6-polyprenyl-1,4-benzoquinol methylase: AL755_19565.

Compounds on the reference map, across all species
L-Tyrosine; 4-Hydroxybenzoate; p-Coumaroyl-CoA; Chorismate; Geranyl diphosphate; Geranylgeranyl diphosphate; Ubiquinol; trans-Cinnamate; Homogentisate; 4-Coumarate; Menaquinone; Isochorismate; 3-(4-Hydroxyphenyl)pyruvate; Phylloquinone; alpha-Tocopherol; gamma-Tocopherol; 2-Succinylbenzoate; 4-Hydroxybenzoyl-CoA; 2-Succinylbenzoyl-CoA; Phylloquinol; 1,4-Dihydroxy-2-naphthoate; (R)-3-(4-Hydroxyphenyl)lactate; 4-(beta-D-Glucosyloxy)benzoate; all-trans-Nonaprenyl diphosphate; Phytyl diphosphate; 2-Polyprenylphenol; (1R,6R)-6-Hydroxy-2-succinylcyclohexa-2,4-diene-1-carboxylate; Menaquinol; all-trans-Polyprenyl diphosphate; 4-Hydroxy-3-polyprenylbenzoate; Vitamin K1 epoxide; Spirodilactone; Geranylhydroquinone; 2-Phytyl-1,4-naphthoquinone; delta-Tocopherol; beta-Tocopherol; alpha-Tocotrienol; beta-Tocotrienol; gamma-Tocotrienol; delta-Tocotrienol; 1,4-Dihydroxy-2-naphthoyl-CoA; 2-Methyl-6-phytylquinol; 2,3-Dimethyl-5-phytylquinol; 2-Succinyl-5-enolpyruvyl-6-hydroxy-3-cyclohexene-1-carboxylate; Plastoquinol-9; Futalosine; Dehypoxanthine futalosine; Cyclic dehypoxanthine futalosine; 1,4-Dihydroxy-6-naphthoate; Shikonin; 2-Polyprenyl-6-hydroxyphenol; 2-Polyprenyl-6-methoxyphenol; 3,4-Dihydroxy-5-polyprenylbenzoate; 3-Methoxy-4-hydroxy-5-polyprenylbenzoate; 2-Methyl-6-solanyl-1,4-benzoquinol; Geranyl-hydroxybenzoate; 3''-Hydroxy-geranylhydroquinone; Deoxyshikonin; Dihydroechinofuran; Dihydroshikonofuran; Demethylmenaquinol; 2-Methoxy-6-all-trans-polyprenyl-1,4-benzoquinol; 5-Methoxy-2-methyl-3-(all-trans-polyprenyl)benzene-1,4-diol; 2,3-Epoxymenaquinone; 6-Geranylgeranyl-2-methylbenzene-1,4-diol; 6-Geranylgeranyl-2,3-dimethylbenzene-1,4-diol; 3-[(1-Carboxyvinyl)oxy]benzoate; 6-Amino-6-deoxyfutalosine; Demethylphylloquinol; 3-Demethylubiquinol; 2-Carboxy-1,4-naphthoquinone

Related pathways
* Oxidative phosphorylation; Phenylalanine, tyrosine and tryptophan biosynthesis; Terpenoid backbone biosynthesis
